Path2Models BMID000000142441: Benzoxazinoid biosynthesis
Organism: Pseudomonas aeruginosa M18
1 reaction and 1 gene.
The model assigns no subsystems; reactions are grouped by the KEGG pathway of their KEGG reaction, so a group may be only a fragment of its pathway. Arrows are two-way because the pipeline did not curate directions.

1. (1S,2R)-1-C-(indol-3-yl)glycerol 3-phosphate D-glyceraldehyde-3-phosphate-lyase, EC 4.1.2.8, 4.2.1.20
   indole + D-glyceraldehyde 3-phosphate ⇌ (1S,2R)-1-C-(indol-3-yl)glycerol 3-phosphate(2-)  (intracellular)
   Genes: PAM18_0036